A KEGG organism pathway
Organism: Neodiprion virginianus (Eukaryotes > Animals > Insects > Hymenoptera)
Projected from a reference pathway through KEGG orthologs, so not all of it need apply to this organism.
Only part of this genome's gene assignments is listed here.

## Reaction sequence 1
1) ADP => dADP. dADP + Thioredoxin disulfide + H2O <=> Thioredoxin + ADP (R02017, EC 1.17.4.1). Catalysed by ribonucleoside-diphosphate reductase subunit M1: RnrL (124300519); ribonucleoside-diphosphate reductase subunit M2: RnrS (124304719).
2) dADP <=> dATP. ATP + dADP <=> ADP + dATP (R01137, EC 2.7.4.6). Catalysed by nucleoside-diphosphate kinase: awd (124298204), nmdyn-D7 (124300864), 124303270.
3) New starting compound: GDP => dGDP. dGDP + Thioredoxin disulfide + H2O <=> GDP + Thioredoxin (R02019, EC 1.17.4.1). Catalysed by ribonucleoside-diphosphate reductase subunit M1: RnrL; ribonucleoside-diphosphate reductase subunit M2: RnrS.
4) dGDP <=> dGTP. ATP + dGDP <=> ADP + dGTP (R01857, EC 2.7.4.6). Catalysed by nucleoside-diphosphate kinase: awd, nmdyn-D7, 124303270.
5) New starting compound: CDP => dCDP. dCDP + Thioredoxin disulfide + H2O <=> Thioredoxin + CDP (R02024, EC 1.17.4.1). Catalysed by ribonucleoside-diphosphate reductase subunit M1: RnrL; ribonucleoside-diphosphate reductase subunit M2: RnrS.
6) dCDP <=> dCTP. ATP + dCDP <=> ADP + dCTP (R02326, EC 2.7.4.6). Catalysed by nucleoside-diphosphate kinase: awd, nmdyn-D7, 124303270.
7) New starting compound: UDP <=> dUDP. dUDP + Thioredoxin disulfide + H2O <=> Thioredoxin + UDP (R02018, EC 1.17.4.1). Catalysed by ribonucleoside-diphosphate reductase subunit M1: RnrL; ribonucleoside-diphosphate reductase subunit M2: RnrS.
8) dUDP <=> dUTP. ATP + dUDP <=> ADP + dUTP (R02331, EC 2.7.4.6). Catalysed by nucleoside-diphosphate kinase: awd, nmdyn-D7, 124303270.

## Reaction sequence 2
1) UDP <=> dUDP. Reaction R02018 (RnrL, RnrS), as in step 7 of reaction sequence 1.
2) dUDP <=> dUTP. Reaction R02331 (awd, nmdyn-D7, 124303270), as in step 8 of reaction sequence 1.
3) dUTP => dUMP. dUTP + H2O <=> dUMP + Diphosphate (R02100, EC 3.6.1.23). Catalysed by dUTP diphosphatase: 124301839.
4) dUMP => dTMP. dUMP + 5,10-Methylenetetrahydrofolate <=> Dihydrofolate + dTMP (R02101, EC 2.1.1.45). Catalysed by thymidylate synthase: Ts (124306843).
5) dTMP => dTDP. ATP + dTMP <=> ADP + dTDP (R02094, EC 2.7.4.9). Catalysed by dTMP kinase: 124301173.
6) dTDP <=> dTTP. ATP + dTDP <=> ADP + dTTP (R02093, EC 2.7.4.6). Catalysed by nucleoside-diphosphate kinase: awd, nmdyn-D7, 124303270.

## Reaction sequence 3
1) UMP <=> UDP. ATP + UMP <=> ADP + UDP (R00158, EC 2.7.4.14). Catalysed by UMP-CMP kinase: Dak1 (124307013).
2) UDP <=> UTP. ATP + UDP <=> ADP + UTP (R00156, EC 2.7.4.6). Catalysed by nucleoside-diphosphate kinase: awd, nmdyn-D7, 124303270.
3) UTP => CTP. ATP + UTP + Ammonia <=> ADP + Orthophosphate + CTP (R00571, EC 6.3.4.2). Catalysed by CTP synthase: Ctps (124301782). Alternatively: ATP + UTP + L-Glutamine + H2O <=> ADP + Orthophosphate + CTP + L-Glutamate (R00573, EC 6.3.4.2). Catalysed by CTP synthase: Ctps.
4) CTP <=> CDP. ATP + CDP <=> ADP + CTP (R00570, EC 2.7.4.6). Catalysed by nucleoside-diphosphate kinase: awd, nmdyn-D7, 124303270.

## Reaction sequence 4 (genes listed for only part of it)
1) AMP => IMP. AMP + H2O <=> IMP + Ammonia (R00181, EC 3.5.4.6). Catalysed by AMP deaminase: AMPdeam (124309178).
2) IMP => Inosine. IMP + H2O <=> Inosine + Orthophosphate (R01126, EC 3.1.3.5). Catalysed by 5'-nucleotidase: Nt5b (124301584); 5'-nucleotidase: 124307201.
3) From the substrate of step 1: AMP => Adenosine. AMP + H2O <=> Adenosine + Orthophosphate (R00183, EC 3.1.3.5). Catalysed by 5'-nucleotidase: Nt5b; 5'-nucleotidase: 124307201.
4) Adenosine => Inosine. Adenosine + H2O <=> Inosine + Ammonia (R01560, EC 3.5.4.4). Catalysed by adenosine deaminase CECR1: 124305114, 124305115.
5) Inosine <=> Hypoxanthine. Inosine + Orthophosphate <=> Hypoxanthine + alpha-D-Ribose 1-phosphate (R01863, EC 2.4.2.1). Catalysed by purine-nucleoside phosphorylase: 124302940.
6) Hypoxanthine => Xanthine. Reaction R01768 or R01769.
7) Xanthine => Urate. Reaction R02103 or R02107.

## Reaction sequence 5 (genes listed for only part of it)
1) IMP => N6-(1,2-Dicarboxyethyl)-AMP. GTP + IMP + L-Aspartate <=> GDP + Orthophosphate + N6-(1,2-Dicarboxyethyl)-AMP (R01135, EC 6.3.4.4). Catalysed by adenylosuccinate synthase: Adss (124302702).
2) N6-(1,2-Dicarboxyethyl)-AMP => AMP. Reaction R01083.
3) AMP <=> ADP. ATP + AMP <=> 2 ADP (R00127, EC 2.7.4.3). Catalysed by adenylate kinase: Ak6 (124309629). Alternatively: Nucleoside triphosphate + AMP <=> NDP + ADP (R00333, EC 2.7.4.10). Catalysed by nucleoside-triphosphate--adenylate kinase: Ak3 (124306473).
4) ADP <=> ATP. ATP + NDP <=> ADP + Nucleoside triphosphate (R00331, EC 2.7.4.6). Catalysed by nucleoside-diphosphate kinase: awd, nmdyn-D7, 124303270.

## Reaction sequence 6 (genes listed for only part of it)
1) IMP => Xanthosine 5'-phosphate. Reaction R01130.
2) Xanthosine 5'-phosphate => GMP. ATP + Xanthosine 5'-phosphate + Ammonia <=> AMP + Diphosphate + GMP (R01230, EC 6.3.5.2). Catalysed by GMP synthase (glutamine-hydrolysing): bur (124310093). Alternatively: ATP + Xanthosine 5'-phosphate + L-Glutamine + H2O <=> AMP + Diphosphate + GMP + L-Glutamate (R01231, EC 6.3.5.2). Catalysed by GMP synthase (glutamine-hydrolysing): bur.
3) GMP <=> GDP. ATP + GMP <=> ADP + GDP (R00332, EC 2.7.4.8). Catalysed by guanylate kinase: 124306107.
4) GDP <=> GTP. ATP + GDP <=> ADP + GTP (R00330, EC 2.7.4.6). Catalysed by nucleoside-diphosphate kinase: awd, nmdyn-D7, 124303270.

## Reaction sequence 7 (genes listed for only part of it)
1) GMP => Guanosine. GMP + H2O <=> Guanosine + Orthophosphate (R01227, EC 3.1.3.5). Catalysed by 5'-nucleotidase: Nt5b; 5'-nucleotidase: 124307201.
2) Guanosine <=> Guanine. Guanosine + Orthophosphate <=> Guanine + alpha-D-Ribose 1-phosphate (R02147, EC 2.4.2.1). Catalysed by purine-nucleoside phosphorylase: 124302940.
3) Guanine => Xanthine. Guanine + H2O <=> Xanthine + Ammonia (R01676, EC 3.5.4.3). Catalysed by guanine deaminase: DhpD (124305356).
4) Xanthine => Urate. Reaction R02103 or R02107.

## Further reactions
- Adenine <=> AMP. AMP + Diphosphate <=> Adenine + 5-Phospho-alpha-D-ribose 1-diphosphate (R00190, EC 2.4.2.7). Catalysed by adenine phosphoribosyltransferase: Aprt (124304475).
- GDP => GMP. GDP + H2O <=> GMP + Orthophosphate (R00328, EC 3.6.1.6). Catalysed by ectonucleoside triphosphate diphosphohydrolase 5/6: 124307096; soluble calcium-activated nucleotidase 1: 124308408.
- GMP => IMP. IMP + Ammonia + NADP+ <=> GMP + NADPH + H+ (R01134, EC 1.7.1.7). Catalysed by GMP reductase: 124298943.
- Deoxyguanosine => dGMP. ATP + Deoxyguanosine <=> ADP + dGMP (R01967, EC 2.7.1.145). Catalysed by deoxynucleoside kinase: dnk (124300585).
- dGMP => Deoxyguanosine. dGMP + H2O <=> Deoxyguanosine + Orthophosphate (R01968, EC 3.1.3.5, 3.1.3.89). Catalysed by 5'-nucleotidase: Nt5b; 5'-deoxynucleotidase: 124304163; 5'-nucleotidase: 124307201.
- Deoxyguanosine <=> Guanine. Deoxyguanosine + Orthophosphate <=> Guanine + 2-Deoxy-D-ribose 1-phosphate (R01969, EC 2.4.2.1). Catalysed by purine-nucleoside phosphorylase: 124302940.
- dGMP <=> dGDP. ATP + dGMP <=> ADP + dGDP (R02090, EC 2.7.4.8). Catalysed by guanylate kinase: 124306107.
- UMP => Uridine. UMP + H2O <=> Uridine + Orthophosphate (R00963, EC 3.1.3.5). Catalysed by 5'-nucleotidase: Nt5b; 5'-nucleotidase: 124307201.
- Uridine => UMP. ATP + Uridine <=> ADP + UMP (R00964, EC 2.7.1.48). Catalysed by uridine kinase: Uck (124298013).
- Uridine => UMP. GTP + Uridine <=> GDP + UMP (R00968, EC 2.7.1.48). Catalysed by uridine kinase: Uck.
- Uridine <=> Uracil. Uridine + Orthophosphate <=> Uracil + alpha-D-Ribose 1-phosphate (R01876, EC 2.4.2.3). Catalysed by uridine phosphorylase: 124298283.
- CMP => Cytidine. CMP + H2O <=> Cytidine + Orthophosphate (R00511, EC 3.1.3.5). Catalysed by 5'-nucleotidase: Nt5b; 5'-nucleotidase: 124307201.
- Cytidine => CMP. ATP + Cytidine <=> ADP + CMP (R00513, EC 2.7.1.48). Catalysed by uridine kinase: Uck.
- CMP <=> CDP. ATP + CMP <=> ADP + CDP (R00512, EC 2.7.4.14). Catalysed by UMP-CMP kinase: Dak1.
- Cytidine => CMP. GTP + Cytidine <=> GDP + CMP (R00517, EC 2.7.1.48). Catalysed by uridine kinase: Uck.
- Cytidine => Uridine. Cytidine + H2O <=> Uridine + Ammonia (R01878, EC 3.5.4.5). Catalysed by cytidine deaminase: 124305273.
- dCMP => dUMP. dCMP + H2O <=> dUMP + Ammonia (R01663, EC 3.5.4.12). Catalysed by dCMP deaminase: 124307079.
- dUMP => dUDP. ATP + dUMP <=> ADP + dUDP (R02098, EC 2.7.4.9). Catalysed by dTMP kinase: 124301173.
- dUMP => Deoxyuridine. dUMP + H2O <=> Deoxyuridine + Orthophosphate (R02102, EC 3.1.3.5, 3.1.3.89). Catalysed by 5'-nucleotidase: Nt5b; 5'-deoxynucleotidase: 124304163; 5'-nucleotidase: 124307201.
- Deoxyuridine => dUMP. ATP + Deoxyuridine <=> ADP + dUMP (R02099, EC 2.7.1.145). Catalysed by deoxynucleoside kinase: dnk.
- dCMP => Deoxycytidine. dCMP + H2O <=> Deoxycytidine + Orthophosphate (R01664, EC 3.1.3.5, 3.1.3.89). Catalysed by 5'-nucleotidase: Nt5b; 5'-deoxynucleotidase: 124304163; 5'-nucleotidase: 124307201.
- Deoxycytidine => dCMP. ATP + Deoxycytidine <=> ADP + dCMP (R01666, EC 2.7.1.145). Catalysed by deoxynucleoside kinase: dnk.
- dCMP <=> dCDP. ATP + dCMP <=> ADP + dCDP (R01665, EC 2.7.4.14). Catalysed by UMP-CMP kinase: Dak1.
- Deoxycytidine => Deoxyuridine. Deoxycytidine + H2O <=> Deoxyuridine + Ammonia (R02485, EC 3.5.4.5). Catalysed by cytidine deaminase: 124305273.
- dTMP => Thymidine. dTMP + H2O <=> Thymidine + Orthophosphate (R01569, EC 3.1.3.5, 3.1.3.89). Catalysed by 5'-nucleotidase: Nt5b; 5'-deoxynucleotidase: 124304163; 5'-nucleotidase: 124307201.
- Thymidine => dTMP. ATP + Thymidine <=> ADP + dTMP (R01567, EC 2.7.1.145). Catalysed by deoxynucleoside kinase: dnk.
- Adenosine <=> AMP. ATP + Adenosine <=> ADP + AMP (R00185, EC 2.7.1.20). Catalysed by adenosine kinase: 124307012.
- Adenosine <=> Adenine. Adenosine + Orthophosphate <=> Adenine + alpha-D-Ribose 1-phosphate (R01561, EC 2.4.2.1). Catalysed by purine-nucleoside phosphorylase: 124302940.
- Xanthosine 5'-phosphate => Xanthosine. Xanthosine 5'-phosphate + H2O <=> Xanthosine + Orthophosphate (R02719, EC 3.1.3.5). Catalysed by 5'-nucleotidase: Nt5b; 5'-nucleotidase: 124307201.
- Xanthosine <=> Xanthine. Xanthosine + Orthophosphate <=> Xanthine + alpha-D-Ribose 1-phosphate (R02297, EC 2.4.2.1). Catalysed by purine-nucleoside phosphorylase: 124302940.
- XTP => Xanthosine 5'-phosphate. XTP + H2O <=> Xanthosine 5'-phosphate + Diphosphate (R02720, EC 3.6.1.66). Catalysed by XTP/dITP diphosphohydrolase: 124299183.
- dIDP <=> dITP. ATP + dIDP <=> ADP + dITP (R03530, EC 2.7.4.6). Catalysed by nucleoside-diphosphate kinase: awd, nmdyn-D7, 124303270.
- dITP => 2'-Deoxyinosine 5'-phosphate. dITP + H2O <=> 2'-Deoxyinosine 5'-phosphate + Diphosphate (R03531, EC 3.6.1.66). Catalysed by XTP/dITP diphosphohydrolase: 124299183.
- 2'-Deoxyinosine 5'-phosphate => Deoxyinosine. 2'-Deoxyinosine 5'-phosphate + H2O <=> Deoxyinosine + Orthophosphate (R12958, EC 3.1.3.5, 3.1.3.89). Catalysed by 5'-nucleotidase: Nt5b; 5'-deoxynucleotidase: 124304163; 5'-nucleotidase: 124307201.
- Deoxyinosine <=> Hypoxanthine. Deoxyinosine + Orthophosphate <=> Hypoxanthine + 2-Deoxy-D-ribose 1-phosphate (R02748, EC 2.4.2.1). Catalysed by purine-nucleoside phosphorylase: 124302940.
- IDP <=> ITP. ATP + IDP <=> ADP + ITP (R00722, EC 2.7.4.6). Catalysed by nucleoside-diphosphate kinase: awd, nmdyn-D7, 124303270.
- IDP => IMP. IDP + H2O <=> IMP + Orthophosphate (R00961, EC 3.6.1.6). Catalysed by ectonucleoside triphosphate diphosphohydrolase 5/6: 124307096; soluble calcium-activated nucleotidase 1: 124308408.
- dAMP <=> dADP. ATP + dAMP <=> ADP + dADP (R01547, EC 2.7.4.3). Catalysed by adenylate kinase: Ak6.
- dAMP => Deoxyadenosine. dAMP + H2O <=> Deoxyadenosine + Orthophosphate (R02088, EC 3.1.3.5, 3.1.3.89). Catalysed by 5'-nucleotidase: Nt5b; 5'-deoxynucleotidase: 124304163; 5'-nucleotidase: 124307201.
- Deoxyadenosine => dAMP. ATP + Deoxyadenosine <=> ADP + dAMP (R02089, EC 2.7.1.145). Catalysed by deoxynucleoside kinase: dnk.
- Deoxyadenosine => Deoxyinosine. Deoxyadenosine + H2O <=> Deoxyinosine + Ammonia (R02556, EC 3.5.4.4). Catalysed by adenosine deaminase CECR1: 124305114, 124305115.
- Deoxyadenosine <=> Adenine. Deoxyadenosine + Orthophosphate <=> Adenine + 2-Deoxy-D-ribose 1-phosphate (R02557, EC 2.4.2.1). Catalysed by purine-nucleoside phosphorylase: 124302940.

This pathway is Nucleotide metabolism - Neodiprion virginianus.
KEGG pathway nvg01232
Class: Pathway map

## Modules complete in this genome
- Pyrimidine ribonucleotide biosynthesis, UMP => UDP/UTP,CDP/CTP (M00052)
- Deoxyribonucleotide biosynthesis, ADP/GDP/CDP/UDP => dATP/dGTP/dCTP/dUTP (M00053)
- Pyrimidine deoxyribonucleotide biosynthesis, UDP => dTTP (M00938)
